One subsystem of Lahtvee2016 - Automatically generated model for S. cerevisiae - osmo600_2 (BioModels MODEL1511100016), a genome-scale metabolic model of Saccharomyces cerevisiae: 260 reactions.

1. Growth
   biomass [cytosol] -> biomass [extracellular]

Boundary reactions, boundary, leaves the system: 2-methylbutyl acetate; 2-methylbutyraldehyde; 4,4-dimethylzymosterol; acetaldehyde; acetate; adenosine; adenine; 2-oxoglutarate; 5-aminolevulinate; L-alanine; 8-amino-7-oxononanoate; D-arabinose; L-arginine; L-asparagine; L-aspartate; allantoin; allantoate; biomass; biotin; decanoic acid; lauric acid; myristic acid; tetradecanoyl-9-ene acid; palmitic acid; hexadecanoyl-9-ene acid; stearic acid; octadecanoyl-9-ene acid; C24 acid; C26 acid; carnitinium; choline; citrate; CO2; L-cysteine; cytidine; cytosine; 7,8-diaminononanoate; deoxyadenosine; deoxycytidine; deoxyguanosine; deoxyinosine; dipeptide; dTTP; thymidine; deoxyuridine; episterol; ergosta-5,7,22,24(28)-tetraen-3beta-ol; ergosterol; ethanolamine; ethanol; fecosterol; formate; D-fructose; beta-D-fucose; fumarate; D-glucosamine 6-phosphate; gamma-aminobutyrate; D-galactose; glycolaldehyde; glucosamine; alpha-D-glucose; L-glutamine; L-glucitol; L-glutamate; glycerol; glycine; guanine; glycerophosphatidylcholine; glycerophosphatidyl-D-myo-inositol; guanosine; H(+); L-histidine; hypoxanthine; L-isoleucine; inosine; potassium; (R)-lactate; lanosterol; L-leucine; L-lysine; malate; alpha-D-mannose; melibiose; L-methionine; myo-inositol; maltose; S-methyl-L-methionine; D-mannitol; N-acetyl-D-glucosamine; sodium; NH3; nicotinamide mononucleotide; O2; oxidized glutathione; oligopeptide; L-ornithine; adenosine 3',5'-bisphosphate; peptide; L-phenylalanine; phosphate; (R)-pantothenate; L-proline; putrescine; pyruvate; riboflavin; D-ribose; D-rhamnose; S-adenosyl-L-methionine; L-serine; sulfate; spermidine; spermine; succinate; sucrose; thiamin; L-threonine; thymine; alpha,alpha-trehalose; L-tryptophan; L-tyrosine; uracil; urea; uridine; L-valine; pyridoxine; xanthine; xanthosine; D-xylose; zymosterol; D-serine.

Boundary reactions, extracellular, leaves the system: 2-methylbutyl acetate; 4,4-dimethylzymosterol; acetaldehyde; acetate; adenosine; adenine; 2-oxoglutarate; 5-aminolevulinate; L-alanine; 8-amino-7-oxononanoate; D-arabinose; L-arginine; L-asparagine; L-aspartate; allantoin; allantoate; biomass; biotin; decanoic acid; lauric acid; myristic acid; tetradecanoyl-9-ene acid; palmitic acid; hexadecanoyl-9-ene acid; stearic acid; octadecanoyl-9-ene acid; C24 acid; C26 acid; carnitinium; choline; citrate; CO2; L-cysteine; cytidine; cytosine; 7,8-diaminononanoate; deoxyadenosine; deoxycytidine; deoxyguanosine; deoxyinosine; dipeptide; dTTP; thymidine; deoxyuridine; episterol; ergosta-5,7,22,24(28)-tetraen-3beta-ol; ergosterol; ethanol; fecosterol; formate; D-fructose; beta-D-fucose; fumarate; D-glucosamine 6-phosphate; gamma-aminobutyrate; D-galactose; glycolaldehyde; glucosamine; alpha-D-glucose; L-glutamine; L-glucitol; L-glutamate; glycerol; glycine; guanine; glycerophosphatidylcholine; glycerophosphatidyl-D-myo-inositol; guanosine; H(+); L-histidine; hypoxanthine; L-isoleucine; inosine; potassium; (R)-lactate; lanosterol; L-leucine; L-lysine; malate; alpha-D-mannose; melibiose; L-methionine; myo-inositol; maltose; S-methyl-L-methionine; D-mannitol; N-acetyl-D-glucosamine; sodium; NH3; nicotinamide mononucleotide; O2; oxidized glutathione; oligopeptide; L-ornithine; adenosine 3',5'-bisphosphate; peptide; L-phenylalanine; phosphate; (R)-pantothenate; L-proline; putrescine; pyruvate; riboflavin; D-ribose; D-rhamnose; S-adenosyl-L-methionine; L-serine; sulfate; spermidine; spermine; succinate; sucrose; thiamin; L-threonine; thymine; alpha,alpha-trehalose; L-tryptophan; L-tyrosine; uracil; urea; uridine; L-valine; pyridoxine; xanthine; xanthosine; D-xylose; zymosterol; D-serine; H2O.

Subsystem: Xchange reactions